pcYeast (hongzhonglu/Unified_Yeast_GEMs_Database): Reactions with no subsystem (part 65 of 154)
Organism: Saccharomyces cerevisiae S288C
16594 reactions and 677 genes.

9830. YFR047C Misfolding degradation (YFR047C_degradation_misfolding_cytoplasm)
   YFR047C_misfolding => YFR047C_subunit  (cytoplasm)

9831. biosynthesis of YFR053C Peptide (YFR053C_translation)
   2076 H2O + 1104 ATP + 972 GTP + 6 Ala-tRNA(GCA) + 8 Ala-tRNA(GCC) + 18 Ala-tRNA(GCU) + 16 Arg-tRNA(AGA) + 2 Arg-tRNA(CGU) + 13 Asn-tRNA(AAC) + 5 Asn-tRNA(AAU) + 14 Asp-tRNA(GAC) + 22 Asp-tRNA(GAU) + 13 Gln-tRNA(CAA) + 2 Gln-tRNA(CAG) + 25 Glu-tRNA(GAA) + 10 Glu-tRNA(GAG) + 4 Gly-tRNA(GGC) + 36 Gly-tRNA(GGU) + 4 His-tRNA(CAC) + 5 His-tRNA(CAU) + 9 Ile-tRNA(AUC) + 24 Ile-tRNA(AUU) + 5 Leu-tRNA(CUA) + Leu-tRNA(CUG) + 3 Leu-tRNA(CUU) + 10 Leu-tRNA(UUA) + 29 Leu-tRNA(UUG) + 9 Lys-tRNA(AAA) + 30 Lys-tRNA(AAG) + Met1-tRNA(AUG1) + 12 Met2-tRNA(AUG) + 9 Phe-tRNA(UUC) + 8 Phe-tRNA(UUU) + 21 Pro-tRNA(CCA) + 2 Pro-tRNA(CCC) + 2 Pro-tRNA(CCU) + 4 Ser-tRNA(AGC) + 2 Ser-tRNA(UCA) + 10 Ser-tRNA(UCC) + Ser-tRNA(UCG) + 6 Ser-tRNA(UCU) + 3 Thr-tRNA(ACA) + 13 Thr-tRNA(ACC) + 12 Thr-tRNA(ACU) + 4 Trp-tRNA(UGG) + 10 Tyr-tRNA(UAC) + 6 Tyr-tRNA(UAU) + Val-tRNA(GUA) + 12 Val-tRNA(GUC) + 4 Val-tRNA(GUG) + 11 Val-tRNA(GUU) + Cys-tRNA(UGC) + 3 Cys-tRNA(UGU) + 2 Gly-tRNA(GGA) + Ser-tRNA(AGU) + Thr-tRNA(ACG) => 2076 H+ + 2076 phosphate + 1104 ADP + 972 GDP + 9 tRNA(AAA) + 13 tRNA(AAC) + 30 tRNA(AAG) + 5 tRNA(AAU) + 3 tRNA(ACA) + 13 tRNA(ACC) + 12 tRNA(ACU) + 16 tRNA(AGA) + 4 tRNA(AGC) + 9 tRNA(AUC) + 12 tRNA(AUG) + tRNA(AUG1) + 24 tRNA(AUU) + 13 tRNA(CAA) + 4 tRNA(CAC) + 2 tRNA(CAG) + 5 tRNA(CAU) + 21 tRNA(CCA) + 2 tRNA(CCC) + 2 tRNA(CCU) + 2 tRNA(CGU) + 5 tRNA(CUA) + tRNA(CUG) + 3 tRNA(CUU) + 25 tRNA(GAA) + 14 tRNA(GAC) + 10 tRNA(GAG) + 22 tRNA(GAU) + 6 tRNA(GCA) + 8 tRNA(GCC) + 18 tRNA(GCU) + 4 tRNA(GGC) + 36 tRNA(GGU) + tRNA(GUA) + 12 tRNA(GUC) + 4 tRNA(GUG) + 11 tRNA(GUU) + 10 tRNA(UAC) + 6 tRNA(UAU) + 2 tRNA(UCA) + 10 tRNA(UCC) + tRNA(UCG) + 6 tRNA(UCU) + 4 tRNA(UGG) + 10 tRNA(UUA) + 9 tRNA(UUC) + 29 tRNA(UUG) + 8 tRNA(UUU) + tRNA(ACG) + tRNA(AGU) + 2 tRNA(GGA) + tRNA(UGC) + 3 tRNA(UGU) + YFR053C_peptide  (cytoplasm)
   Genes: Ribosome

9832. YFR053C folding (YFR053C_folding_cytoplasm)
   YFR053C_peptide => YFR053C_folding  (cytoplasm)

9833. YFR053C Misfolding (YFR053C_misfolding_cytoplasm)
   YFR053C_folding => YFR053C_misfolding  (cytoplasm)

9834. YFR053C refolding (YFR053C_refolding_cytoplasm)
   YFR053C_misfolding => YFR053C_folding  (cytoplasm)

9835. YFR053C complex formation from its foldings (YFR053C_complex_formation_cytoplasm)
   YFR053C_folding => YFR053C_complex  (cytoplasm)

9836. YFR053C complex degradation_cytoplasm (YFR053C_complex_degradation_cytoplasm)
   YFR053C_complex => YFR053C_subunit  (cytoplasm)

9837. degradation of YFR053C Peptide (YFR053C_subunit_degradation)
   630 H2O + 630 ATP + YFR053C_subunit => 630 H+ + 630 phosphate + 35 L-glutamate + 13 L-methionine + 32 L-alanine + 15 L-glutamine + 630 ADP + 36 L-aspartate + 42 L-glycine + 18 L-arginine + 18 L-asparagine + 24 L-serine + 4 L-cysteine + 9 L-histidine + 33 L-isoleucine + 25 L-proline + 29 L-threonine + 4 L-tryptophan + 16 L-tyrosine + 48 L-leucine + 39 L-lysine + 17 L-phenylalanine + 28 L-valine  (cytoplasm)
   Genes: Proteasome

9838. YFR053C Misfolding degradation (YFR053C_degradation_misfolding_cytoplasm)
   YFR053C_misfolding => YFR053C_subunit  (cytoplasm)

9839. biosynthesis of YGL001C Peptide (YGL001C_translation)
   1493 H2O + 793 ATP + 700 GTP + 8 Ala-tRNA(GCA) + 5 Ala-tRNA(GCC) + 4 Ala-tRNA(GCG) + 10 Ala-tRNA(GCU) + 5 Arg-tRNA(AGA) + 4 Arg-tRNA(CGU) + 6 Asn-tRNA(AAC) + 14 Asn-tRNA(AAU) + 7 Asp-tRNA(GAC) + 21 Asp-tRNA(GAU) + 5 Gln-tRNA(CAA) + 5 Gln-tRNA(CAG) + 11 Glu-tRNA(GAA) + 2 Glu-tRNA(GAG) + 3 Gly-tRNA(GGC) + 2 Gly-tRNA(GGG) + 17 Gly-tRNA(GGU) + 4 His-tRNA(CAC) + 6 His-tRNA(CAU) + 5 Ile-tRNA(AUA) + 4 Ile-tRNA(AUC) + 17 Ile-tRNA(AUU) + 3 Leu-tRNA(CUA) + 2 Leu-tRNA(CUC) + Leu-tRNA(CUG) + 6 Leu-tRNA(CUU) + 5 Leu-tRNA(UUA) + 9 Leu-tRNA(UUG) + 14 Lys-tRNA(AAA) + 12 Lys-tRNA(AAG) + Met1-tRNA(AUG1) + 7 Met2-tRNA(AUG) + 4 Phe-tRNA(UUC) + 12 Phe-tRNA(UUU) + 13 Pro-tRNA(CCA) + Pro-tRNA(CCC) + 5 Pro-tRNA(CCU) + Ser-tRNA(AGC) + 5 Ser-tRNA(UCA) + 2 Ser-tRNA(UCC) + 2 Ser-tRNA(UCG) + 3 Ser-tRNA(UCU) + 3 Thr-tRNA(ACA) + 5 Thr-tRNA(ACC) + 9 Thr-tRNA(ACU) + 6 Trp-tRNA(UGG) + 3 Tyr-tRNA(UAC) + 7 Tyr-tRNA(UAU) + 4 Val-tRNA(GUA) + 3 Val-tRNA(GUC) + 6 Val-tRNA(GUG) + 16 Val-tRNA(GUU) + 2 Arg-tRNA(AGG) + Cys-tRNA(UGC) + 4 Cys-tRNA(UGU) + 4 Gly-tRNA(GGA) + 2 Ser-tRNA(AGU) + Thr-tRNA(ACG) => 1493 H+ + 1493 phosphate + 793 ADP + 700 GDP + 14 tRNA(AAA) + 6 tRNA(AAC) + 12 tRNA(AAG) + 14 tRNA(AAU) + 3 tRNA(ACA) + 5 tRNA(ACC) + 9 tRNA(ACU) + 5 tRNA(AGA) + tRNA(AGC) + 5 tRNA(AUA) + 4 tRNA(AUC) + 7 tRNA(AUG) + tRNA(AUG1) + 17 tRNA(AUU) + 5 tRNA(CAA) + 4 tRNA(CAC) + 5 tRNA(CAG) + 6 tRNA(CAU) + 13 tRNA(CCA) + tRNA(CCC) + 5 tRNA(CCU) + 4 tRNA(CGU) + 3 tRNA(CUA) + 2 tRNA(CUC) + tRNA(CUG) + 6 tRNA(CUU) + 11 tRNA(GAA) + 7 tRNA(GAC) + 2 tRNA(GAG) + 21 tRNA(GAU) + 8 tRNA(GCA) + 5 tRNA(GCC) + 4 tRNA(GCG) + 10 tRNA(GCU) + 3 tRNA(GGC) + 2 tRNA(GGG) + 17 tRNA(GGU) + 4 tRNA(GUA) + 3 tRNA(GUC) + 6 tRNA(GUG) + 16 tRNA(GUU) + 3 tRNA(UAC) + 7 tRNA(UAU) + 5 tRNA(UCA) + 2 tRNA(UCC) + 2 tRNA(UCG) + 3 tRNA(UCU) + 6 tRNA(UGG) + 5 tRNA(UUA) + 4 tRNA(UUC) + 9 tRNA(UUG) + 12 tRNA(UUU) + tRNA(ACG) + 2 tRNA(AGG) + 2 tRNA(AGU) + 4 tRNA(GGA) + tRNA(UGC) + 4 tRNA(UGU) + YGL001C_peptide  (cytoplasm)
   Genes: Ribosome

9840. YGL001C folding (YGL001C_folding_cytoplasm)
   YGL001C_peptide => YGL001C_folding  (cytoplasm)

9841. YGL001C Misfolding (YGL001C_misfolding_cytoplasm)
   YGL001C_folding => YGL001C_misfolding  (cytoplasm)

9842. YGL001C refolding (YGL001C_refolding_cytoplasm)
   YGL001C_misfolding => YGL001C_folding  (cytoplasm)

9843. YGL001C complex formation from its foldings (YGL001C_complex_formation_cytoplasm)
   YGL001C_folding => YGL001C_complex  (cytoplasm)

9844. YGL001C complex degradation_cytoplasm (YGL001C_complex_degradation_cytoplasm)
   YGL001C_complex => YGL001C_subunit  (cytoplasm)

9845. degradation of YGL001C Peptide (YGL001C_subunit_degradation)
   453 H2O + 453 ATP + YGL001C_subunit => 453 H+ + 453 phosphate + 13 L-glutamate + 8 L-methionine + 27 L-alanine + 10 L-glutamine + 453 ADP + 28 L-aspartate + 26 L-glycine + 11 L-arginine + 20 L-asparagine + 15 L-serine + 5 L-cysteine + 10 L-histidine + 26 L-isoleucine + 19 L-proline + 18 L-threonine + 6 L-tryptophan + 10 L-tyrosine + 26 L-leucine + 26 L-lysine + 16 L-phenylalanine + 29 L-valine  (cytoplasm)
   Genes: Proteasome

9846. YGL001C Misfolding degradation (YGL001C_degradation_misfolding_cytoplasm)
   YGL001C_misfolding => YGL001C_subunit  (cytoplasm)

9847. biosynthesis of YGL008C Peptide (YGL008C_translation)
   4077 H2O + 2239 ATP + 1838 GTP + 2 Ala-tRNA(GCA) + 14 Ala-tRNA(GCC) + 74 Ala-tRNA(GCU) + 29 Arg-tRNA(AGA) + 4 Arg-tRNA(CGU) + 22 Asn-tRNA(AAC) + 4 Asn-tRNA(AAU) + 24 Asp-tRNA(GAC) + 35 Asp-tRNA(GAU) + 26 Gln-tRNA(CAA) + Gln-tRNA(CAG) + 54 Glu-tRNA(GAA) + 2 Gly-tRNA(GGC) + Gly-tRNA(GGG) + 73 Gly-tRNA(GGU) + 7 His-tRNA(CAC) + 7 His-tRNA(CAU) + 2 Ile-tRNA(AUA) + 21 Ile-tRNA(AUC) + 41 Ile-tRNA(AUU) + 8 Leu-tRNA(CUA) + 16 Leu-tRNA(UUA) + 62 Leu-tRNA(UUG) + 9 Lys-tRNA(AAA) + 39 Lys-tRNA(AAG) + Met1-tRNA(AUG1) + 23 Met2-tRNA(AUG) + 32 Phe-tRNA(UUC) + 6 Phe-tRNA(UUU) + 31 Pro-tRNA(CCA) + Pro-tRNA(CCC) + 4 Pro-tRNA(CCU) + Ser-tRNA(AGC) + 5 Ser-tRNA(UCA) + 14 Ser-tRNA(UCC) + 37 Ser-tRNA(UCU) + Thr-tRNA(ACA) + 16 Thr-tRNA(ACC) + 40 Thr-tRNA(ACU) + 15 Trp-tRNA(UGG) + 20 Tyr-tRNA(UAC) + 2 Tyr-tRNA(UAU) + 29 Val-tRNA(GUC) + 52 Val-tRNA(GUU) + 9 Cys-tRNA(UGU) + 2 Ser-tRNA(AGU) => 4077 H+ + 4077 phosphate + 2239 ADP + 1838 GDP + 9 tRNA(AAA) + 22 tRNA(AAC) + 39 tRNA(AAG) + 4 tRNA(AAU) + tRNA(ACA) + 16 tRNA(ACC) + 40 tRNA(ACU) + 29 tRNA(AGA) + tRNA(AGC) + 2 tRNA(AUA) + 21 tRNA(AUC) + 23 tRNA(AUG) + tRNA(AUG1) + 41 tRNA(AUU) + 26 tRNA(CAA) + 7 tRNA(CAC) + tRNA(CAG) + 7 tRNA(CAU) + 31 tRNA(CCA) + tRNA(CCC) + 4 tRNA(CCU) + 4 tRNA(CGU) + 8 tRNA(CUA) + 54 tRNA(GAA) + 24 tRNA(GAC) + 35 tRNA(GAU) + 2 tRNA(GCA) + 14 tRNA(GCC) + 74 tRNA(GCU) + 2 tRNA(GGC) + tRNA(GGG) + 73 tRNA(GGU) + 29 tRNA(GUC) + 52 tRNA(GUU) + 20 tRNA(UAC) + 2 tRNA(UAU) + 5 tRNA(UCA) + 14 tRNA(UCC) + 37 tRNA(UCU) + 15 tRNA(UGG) + 16 tRNA(UUA) + 32 tRNA(UUC) + 62 tRNA(UUG) + 6 tRNA(UUU) + 2 tRNA(AGU) + 9 tRNA(UGU) + YGL008C_peptide  (cytoplasm)
   Genes: Ribosome

9848. YGL008C folding (YGL008C_folding_cytoplasm)
   YGL008C_peptide => YGL008C_folding  (cytoplasm)

9849. YGL008C Misfolding (YGL008C_misfolding_cytoplasm)
   YGL008C_folding => YGL008C_misfolding  (cytoplasm)

9850. YGL008C refolding (YGL008C_refolding_cytoplasm)
   YGL008C_misfolding => YGL008C_folding  (cytoplasm)

9851. YGL008C Misfolding degradation (YGL008C_degradation_misfolding_cytoplasm)
   YGL008C_misfolding => YGL008C_subunit  (cytoplasm)

9852. biosynthesis of YGL009C Peptide (YGL009C_translation)
   3221 H2O + 1661 ATP + 1560 GTP + 13 Ala-tRNA(GCA) + 19 Ala-tRNA(GCC) + Ala-tRNA(GCG) + 28 Ala-tRNA(GCU) + 23 Arg-tRNA(AGA) + 8 Arg-tRNA(CGU) + 12 Asn-tRNA(AAC) + 17 Asn-tRNA(AAU) + 17 Asp-tRNA(GAC) + 38 Asp-tRNA(GAU) + 24 Gln-tRNA(CAA) + 2 Gln-tRNA(CAG) + 51 Glu-tRNA(GAA) + 4 Glu-tRNA(GAG) + 8 Gly-tRNA(GGC) + Gly-tRNA(GGG) + 50 Gly-tRNA(GGU) + 10 His-tRNA(CAC) + 7 His-tRNA(CAU) + 7 Ile-tRNA(AUA) + 15 Ile-tRNA(AUC) + 33 Ile-tRNA(AUU) + 8 Leu-tRNA(CUA) + 2 Leu-tRNA(CUC) + 2 Leu-tRNA(CUG) + 4 Leu-tRNA(CUU) + 17 Leu-tRNA(UUA) + 25 Leu-tRNA(UUG) + 36 Lys-tRNA(AAA) + 24 Lys-tRNA(AAG) + Met1-tRNA(AUG1) + 14 Met2-tRNA(AUG) + 18 Phe-tRNA(UUC) + 15 Phe-tRNA(UUU) + 22 Pro-tRNA(CCA) + 3 Pro-tRNA(CCC) + 13 Pro-tRNA(CCU) + 3 Ser-tRNA(AGC) + 7 Ser-tRNA(UCA) + 12 Ser-tRNA(UCC) + 3 Ser-tRNA(UCG) + 16 Ser-tRNA(UCU) + 13 Thr-tRNA(ACA) + 7 Thr-tRNA(ACC) + 27 Thr-tRNA(ACU) + 8 Trp-tRNA(UGG) + 10 Tyr-tRNA(UAC) + 7 Tyr-tRNA(UAU) + 6 Val-tRNA(GUA) + 13 Val-tRNA(GUC) + 3 Val-tRNA(GUG) + 26 Val-tRNA(GUU) + 2 Arg-tRNA(AGG) + 3 Cys-tRNA(UGC) + 8 Cys-tRNA(UGU) + 4 Gly-tRNA(GGA) + 2 Pro-tRNA(CCG) + 6 Ser-tRNA(AGU) + Thr-tRNA(ACG) => 3221 H+ + 3221 phosphate + 1661 ADP + 1560 GDP + 36 tRNA(AAA) + 12 tRNA(AAC) + 24 tRNA(AAG) + 17 tRNA(AAU) + 13 tRNA(ACA) + 7 tRNA(ACC) + 27 tRNA(ACU) + 23 tRNA(AGA) + 3 tRNA(AGC) + 7 tRNA(AUA) + 15 tRNA(AUC) + 14 tRNA(AUG) + tRNA(AUG1) + 33 tRNA(AUU) + 24 tRNA(CAA) + 10 tRNA(CAC) + 2 tRNA(CAG) + 7 tRNA(CAU) + 22 tRNA(CCA) + 3 tRNA(CCC) + 13 tRNA(CCU) + 8 tRNA(CGU) + 8 tRNA(CUA) + 2 tRNA(CUC) + 2 tRNA(CUG) + 4 tRNA(CUU) + 51 tRNA(GAA) + 17 tRNA(GAC) + 4 tRNA(GAG) + 38 tRNA(GAU) + 13 tRNA(GCA) + 19 tRNA(GCC) + tRNA(GCG) + 28 tRNA(GCU) + 8 tRNA(GGC) + tRNA(GGG) + 50 tRNA(GGU) + 6 tRNA(GUA) + 13 tRNA(GUC) + 3 tRNA(GUG) + 26 tRNA(GUU) + 10 tRNA(UAC) + 7 tRNA(UAU) + 7 tRNA(UCA) + 12 tRNA(UCC) + 3 tRNA(UCG) + 16 tRNA(UCU) + 8 tRNA(UGG) + 17 tRNA(UUA) + 18 tRNA(UUC) + 25 tRNA(UUG) + 15 tRNA(UUU) + tRNA(ACG) + 2 tRNA(AGG) + 6 tRNA(AGU) + 2 tRNA(CCG) + 4 tRNA(GGA) + 3 tRNA(UGC) + 8 tRNA(UGU) + YGL009C_peptide  (cytoplasm)
   Genes: Ribosome

9853. YGL009C folding (YGL009C_folding_cytoplasm)
   YGL009C_peptide => YGL009C_folding  (cytoplasm)

9854. YGL009C Misfolding (YGL009C_misfolding_cytoplasm)
   YGL009C_folding => YGL009C_misfolding  (cytoplasm)

9855. YGL009C refolding (YGL009C_refolding_cytoplasm)
   YGL009C_misfolding => YGL009C_folding  (cytoplasm)

9856. YGL009C complex formation from its foldings (YGL009C_complex_formation_cytoplasm)
   YGL009C_folding => YGL009C_complex  (cytoplasm)

9857. YGL009C complex degradation_cytoplasm (YGL009C_complex_degradation_cytoplasm)
   YGL009C_complex => YGL009C_subunit  (cytoplasm)

9858. degradation of YGL009C Peptide (YGL009C_subunit_degradation)
   1012 H2O + 1012 ATP + YGL009C_subunit => 1012 H+ + 1012 phosphate + 55 L-glutamate + 15 L-methionine + 61 L-alanine + 26 L-glutamine + 1012 ADP + 55 L-aspartate + 63 L-glycine + 33 L-arginine + 29 L-asparagine + 47 L-serine + 11 L-cysteine + 17 L-histidine + 55 L-isoleucine + 40 L-proline + 48 L-threonine + 8 L-tryptophan + 17 L-tyrosine + 58 L-leucine + 60 L-lysine + 33 L-phenylalanine + 48 L-valine  (cytoplasm)
   Genes: Proteasome

9859. YGL009C Misfolding degradation (YGL009C_degradation_misfolding_cytoplasm)
   YGL009C_misfolding => YGL009C_subunit  (cytoplasm)

9860. biosynthesis of YGL012W Peptide (YGL012W_translation)
   1942 H2O + 994 ATP + 948 GTP + 4 Ala-tRNA(GCA) + 11 Ala-tRNA(GCC) + 2 Ala-tRNA(GCG) + 7 Ala-tRNA(GCU) + 8 Arg-tRNA(AGA) + Arg-tRNA(CGU) + 5 Asn-tRNA(AAC) + 11 Asn-tRNA(AAU) + 9 Asp-tRNA(GAC) + 6 Asp-tRNA(GAU) + 8 Gln-tRNA(CAA) + 7 Gln-tRNA(CAG) + 9 Glu-tRNA(GAA) + 8 Glu-tRNA(GAG) + Gly-tRNA(GGC) + 8 Gly-tRNA(GGG) + 14 Gly-tRNA(GGU) + 7 His-tRNA(CAC) + 8 His-tRNA(CAU) + Ile-tRNA(AUA) + 10 Ile-tRNA(AUC) + 17 Ile-tRNA(AUU) + 7 Leu-tRNA(CUA) + Leu-tRNA(CUC) + 9 Leu-tRNA(CUG) + 3 Leu-tRNA(CUU) + 7 Leu-tRNA(UUA) + 25 Leu-tRNA(UUG) + 10 Lys-tRNA(AAA) + 20 Lys-tRNA(AAG) + Met1-tRNA(AUG1) + 14 Met2-tRNA(AUG) + 19 Phe-tRNA(UUC) + 20 Phe-tRNA(UUU) + 14 Pro-tRNA(CCA) + 2 Pro-tRNA(CCC) + 6 Pro-tRNA(CCU) + 2 Ser-tRNA(UCA) + 3 Ser-tRNA(UCC) + 4 Ser-tRNA(UCG) + 6 Ser-tRNA(UCU) + 7 Thr-tRNA(ACA) + 6 Thr-tRNA(ACC) + 13 Thr-tRNA(ACU) + 20 Trp-tRNA(UGG) + 23 Tyr-tRNA(UAC) + 15 Tyr-tRNA(UAU) + 2 Val-tRNA(GUA) + 7 Val-tRNA(GUC) + 4 Val-tRNA(GUG) + 14 Val-tRNA(GUU) + 3 Arg-tRNA(AGG) + 3 Cys-tRNA(UGC) + 9 Cys-tRNA(UGU) + 7 Gly-tRNA(GGA) + Pro-tRNA(CCG) + Ser-tRNA(AGU) + 3 Thr-tRNA(ACG) => 1942 H+ + 1942 phosphate + 994 ADP + 948 GDP + 10 tRNA(AAA) + 5 tRNA(AAC) + 20 tRNA(AAG) + 11 tRNA(AAU) + 7 tRNA(ACA) + 6 tRNA(ACC) + 13 tRNA(ACU) + 8 tRNA(AGA) + tRNA(AUA) + 10 tRNA(AUC) + 14 tRNA(AUG) + tRNA(AUG1) + 17 tRNA(AUU) + 8 tRNA(CAA) + 7 tRNA(CAC) + 7 tRNA(CAG) + 8 tRNA(CAU) + 14 tRNA(CCA) + 2 tRNA(CCC) + 6 tRNA(CCU) + tRNA(CGU) + 7 tRNA(CUA) + tRNA(CUC) + 9 tRNA(CUG) + 3 tRNA(CUU) + 9 tRNA(GAA) + 9 tRNA(GAC) + 8 tRNA(GAG) + 6 tRNA(GAU) + 4 tRNA(GCA) + 11 tRNA(GCC) + 2 tRNA(GCG) + 7 tRNA(GCU) + tRNA(GGC) + 8 tRNA(GGG) + 14 tRNA(GGU) + 2 tRNA(GUA) + 7 tRNA(GUC) + 4 tRNA(GUG) + 14 tRNA(GUU) + 23 tRNA(UAC) + 15 tRNA(UAU) + 2 tRNA(UCA) + 3 tRNA(UCC) + 4 tRNA(UCG) + 6 tRNA(UCU) + 20 tRNA(UGG) + 7 tRNA(UUA) + 19 tRNA(UUC) + 25 tRNA(UUG) + 20 tRNA(UUU) + 3 tRNA(ACG) + 3 tRNA(AGG) + tRNA(AGU) + tRNA(CCG) + 7 tRNA(GGA) + 3 tRNA(UGC) + 9 tRNA(UGU) + YGL012W_peptide  (cytoplasm)
   Genes: Ribosome

9861. biosynthesis of YGL026C Peptide (YGL026C_translation)
   2852 H2O + 1436 ATP + 1416 GTP + 12 Ala-tRNA(GCA) + 14 Ala-tRNA(GCC) + Ala-tRNA(GCG) + 37 Ala-tRNA(GCU) + 22 Arg-tRNA(AGA) + 3 Arg-tRNA(CGU) + 15 Asn-tRNA(AAC) + 11 Asn-tRNA(AAU) + 14 Asp-tRNA(GAC) + 26 Asp-tRNA(GAU) + 21 Gln-tRNA(CAA) + 6 Gln-tRNA(CAG) + 33 Glu-tRNA(GAA) + 9 Glu-tRNA(GAG) + 7 Gly-tRNA(GGC) + 4 Gly-tRNA(GGG) + 52 Gly-tRNA(GGU) + 8 His-tRNA(CAC) + 11 His-tRNA(CAU) + 3 Ile-tRNA(AUA) + 12 Ile-tRNA(AUC) + 19 Ile-tRNA(AUU) + 11 Leu-tRNA(CUA) + 4 Leu-tRNA(CUC) + 4 Leu-tRNA(CUG) + 4 Leu-tRNA(CUU) + 15 Leu-tRNA(UUA) + 24 Leu-tRNA(UUG) + 18 Lys-tRNA(AAA) + 26 Lys-tRNA(AAG) + Met1-tRNA(AUG1) + 10 Met2-tRNA(AUG) + 15 Phe-tRNA(UUC) + 17 Phe-tRNA(UUU) + 15 Pro-tRNA(CCA) + 4 Pro-tRNA(CCC) + 11 Pro-tRNA(CCU) + Ser-tRNA(AGC) + 5 Ser-tRNA(UCA) + 8 Ser-tRNA(UCC) + 2 Ser-tRNA(UCG) + 21 Ser-tRNA(UCU) + 9 Thr-tRNA(ACA) + 10 Thr-tRNA(ACC) + 25 Thr-tRNA(ACU) + 5 Trp-tRNA(UGG) + 10 Tyr-tRNA(UAC) + 9 Tyr-tRNA(UAU) + 6 Val-tRNA(GUA) + 24 Val-tRNA(GUC) + 7 Val-tRNA(GUG) + 24 Val-tRNA(GUU) + 2 Arg-tRNA(AGG) + Arg-tRNA(CGC) + Cys-tRNA(UGC) + 6 Cys-tRNA(UGU) + 3 Gly-tRNA(GGA) + Pro-tRNA(CCG) + 6 Ser-tRNA(AGU) + 2 Thr-tRNA(ACG) => 2852 H+ + 2852 phosphate + 1436 ADP + 1416 GDP + 18 tRNA(AAA) + 15 tRNA(AAC) + 26 tRNA(AAG) + 11 tRNA(AAU) + 9 tRNA(ACA) + 10 tRNA(ACC) + 25 tRNA(ACU) + 22 tRNA(AGA) + tRNA(AGC) + 3 tRNA(AUA) + 12 tRNA(AUC) + 10 tRNA(AUG) + tRNA(AUG1) + 19 tRNA(AUU) + 21 tRNA(CAA) + 8 tRNA(CAC) + 6 tRNA(CAG) + 11 tRNA(CAU) + 15 tRNA(CCA) + 4 tRNA(CCC) + 11 tRNA(CCU) + 3 tRNA(CGU) + 11 tRNA(CUA) + 4 tRNA(CUC) + 4 tRNA(CUG) + 4 tRNA(CUU) + 33 tRNA(GAA) + 14 tRNA(GAC) + 9 tRNA(GAG) + 26 tRNA(GAU) + 12 tRNA(GCA) + 14 tRNA(GCC) + tRNA(GCG) + 37 tRNA(GCU) + 7 tRNA(GGC) + 4 tRNA(GGG) + 52 tRNA(GGU) + 6 tRNA(GUA) + 24 tRNA(GUC) + 7 tRNA(GUG) + 24 tRNA(GUU) + 10 tRNA(UAC) + 9 tRNA(UAU) + 5 tRNA(UCA) + 8 tRNA(UCC) + 2 tRNA(UCG) + 21 tRNA(UCU) + 5 tRNA(UGG) + 15 tRNA(UUA) + 15 tRNA(UUC) + 24 tRNA(UUG) + 17 tRNA(UUU) + 2 tRNA(ACG) + 2 tRNA(AGG) + 6 tRNA(AGU) + tRNA(CCG) + tRNA(CGC) + 3 tRNA(GGA) + tRNA(UGC) + 6 tRNA(UGU) + YGL026C_peptide  (cytoplasm)
   Genes: Ribosome

9862. YGL026C folding (YGL026C_folding_cytoplasm)
   YGL026C_peptide => YGL026C_folding  (cytoplasm)

9863. YGL026C Misfolding (YGL026C_misfolding_cytoplasm)
   YGL026C_folding => YGL026C_misfolding  (cytoplasm)

9864. YGL026C refolding (YGL026C_refolding_cytoplasm)
   YGL026C_misfolding => YGL026C_folding  (cytoplasm)

9865. YGL026C complex formation from its foldings (YGL026C_complex_formation_cytoplasm)
   YGL026C_folding => YGL026C_complex  (cytoplasm)

9866. YGL026C complex degradation_cytoplasm (YGL026C_complex_degradation_cytoplasm)
   YGL026C_complex => YGL026C_subunit  (cytoplasm)

9867. degradation of YGL026C Peptide (YGL026C_subunit_degradation)
   919 H2O + 919 ATP + YGL026C_subunit => 919 H+ + 919 phosphate + 42 L-glutamate + 11 L-methionine + 64 L-alanine + 27 L-glutamine + 919 ADP + 40 L-aspartate + 66 L-glycine + 28 L-arginine + 26 L-asparagine + 43 L-serine + 7 L-cysteine + 19 L-histidine + 34 L-isoleucine + 31 L-proline + 46 L-threonine + 5 L-tryptophan + 19 L-tyrosine + 62 L-leucine + 44 L-lysine + 32 L-phenylalanine + 61 L-valine  (cytoplasm)
   Genes: Proteasome

9868. YGL026C Misfolding degradation (YGL026C_degradation_misfolding_cytoplasm)
   YGL026C_misfolding => YGL026C_subunit  (cytoplasm)

9869. biosynthesis of YGL037C Peptide (YGL037C_translation)
   968 H2O + 534 ATP + 434 GTP + 2 Ala-tRNA(GCA) + 4 Ala-tRNA(GCC) + 3 Ala-tRNA(GCU) + 4 Arg-tRNA(AGA) + Arg-tRNA(CGU) + 5 Asn-tRNA(AAC) + 4 Asn-tRNA(AAU) + 8 Asp-tRNA(GAC) + 13 Asp-tRNA(GAU) + 6 Gln-tRNA(CAA) + 7 Glu-tRNA(GAA) + 5 Glu-tRNA(GAG) + Gly-tRNA(GGC) + 7 Gly-tRNA(GGU) + 6 His-tRNA(CAC) + 6 His-tRNA(CAU) + Ile-tRNA(AUA) + 6 Ile-tRNA(AUC) + 9 Ile-tRNA(AUU) + Leu-tRNA(CUA) + 2 Leu-tRNA(CUG) + 4 Leu-tRNA(UUA) + 7 Leu-tRNA(UUG) + 6 Lys-tRNA(AAA) + 12 Lys-tRNA(AAG) + Met1-tRNA(AUG1) + 4 Met2-tRNA(AUG) + 4 Phe-tRNA(UUC) + Phe-tRNA(UUU) + 3 Pro-tRNA(CCA) + 4 Pro-tRNA(CCC) + 3 Pro-tRNA(CCU) + Ser-tRNA(AGC) + 2 Ser-tRNA(UCA) + 5 Ser-tRNA(UCC) + 2 Ser-tRNA(UCG) + Ser-tRNA(UCU) + 3 Thr-tRNA(ACA) + 6 Thr-tRNA(ACC) + 5 Thr-tRNA(ACU) + 5 Trp-tRNA(UGG) + 7 Tyr-tRNA(UAC) + 3 Tyr-tRNA(UAU) + 2 Val-tRNA(GUA) + 8 Val-tRNA(GUC) + 4 Val-tRNA(GUG) + 6 Val-tRNA(GUU) + 2 Arg-tRNA(AGG) + 2 Cys-tRNA(UGU) + Ser-tRNA(AGU) + Thr-tRNA(ACG) => 968 H+ + 968 phosphate + 534 ADP + 434 GDP + 6 tRNA(AAA) + 5 tRNA(AAC) + 12 tRNA(AAG) + 4 tRNA(AAU) + 3 tRNA(ACA) + 6 tRNA(ACC) + 5 tRNA(ACU) + 4 tRNA(AGA) + tRNA(AGC) + tRNA(AUA) + 6 tRNA(AUC) + 4 tRNA(AUG) + tRNA(AUG1) + 9 tRNA(AUU) + 6 tRNA(CAA) + 6 tRNA(CAC) + 6 tRNA(CAU) + 3 tRNA(CCA) + 4 tRNA(CCC) + 3 tRNA(CCU) + tRNA(CGU) + tRNA(CUA) + 2 tRNA(CUG) + 7 tRNA(GAA) + 8 tRNA(GAC) + 5 tRNA(GAG) + 13 tRNA(GAU) + 2 tRNA(GCA) + 4 tRNA(GCC) + 3 tRNA(GCU) + tRNA(GGC) + 7 tRNA(GGU) + 2 tRNA(GUA) + 8 tRNA(GUC) + 4 tRNA(GUG) + 6 tRNA(GUU) + 7 tRNA(UAC) + 3 tRNA(UAU) + 2 tRNA(UCA) + 5 tRNA(UCC) + 2 tRNA(UCG) + tRNA(UCU) + 5 tRNA(UGG) + 4 tRNA(UUA) + 4 tRNA(UUC) + 7 tRNA(UUG) + tRNA(UUU) + tRNA(ACG) + 2 tRNA(AGG) + tRNA(AGU) + 2 tRNA(UGU) + YGL037C_peptide  (cytoplasm)
   Genes: Ribosome

9870. YGL037C folding (YGL037C_folding_cytoplasm)
   YGL037C_peptide => YGL037C_folding  (cytoplasm)

9871. YGL037C Misfolding (YGL037C_misfolding_cytoplasm)
   YGL037C_folding => YGL037C_misfolding  (cytoplasm)

9872. YGL037C refolding (YGL037C_refolding_cytoplasm)
   YGL037C_misfolding => YGL037C_folding  (cytoplasm)

9873. YGL037C complex formation from its foldings (YGL037C_complex_formation_cytoplasm)
   YGL037C_folding => YGL037C_complex  (cytoplasm)

9874. YGL037C complex degradation_cytoplasm (YGL037C_complex_degradation_cytoplasm)
   YGL037C_complex => YGL037C_subunit  (cytoplasm)

9875. degradation of YGL037C Peptide (YGL037C_subunit_degradation)
   280 H2O + 280 ATP + YGL037C_subunit => 280 H+ + 280 phosphate + 12 L-glutamate + 5 L-methionine + 9 L-alanine + 6 L-glutamine + 280 ADP + 21 L-aspartate + 8 L-glycine + 7 L-arginine + 9 L-asparagine + 12 L-serine + 2 L-cysteine + 12 L-histidine + 16 L-isoleucine + 10 L-proline + 15 L-threonine + 5 L-tryptophan + 10 L-tyrosine + 14 L-leucine + 18 L-lysine + 5 L-phenylalanine + 20 L-valine  (cytoplasm)
   Genes: Proteasome

9876. YGL037C Misfolding degradation (YGL037C_degradation_misfolding_cytoplasm)
   YGL037C_misfolding => YGL037C_subunit  (cytoplasm)

9877. biosynthesis of YGL040C Peptide (YGL040C_translation)
   1474 H2O + 788 ATP + 686 GTP + 11 Ala-tRNA(GCA) + 5 Ala-tRNA(GCC) + 4 Ala-tRNA(GCG) + 14 Ala-tRNA(GCU) + 6 Arg-tRNA(AGA) + 7 Arg-tRNA(CGU) + 4 Asn-tRNA(AAC) + 9 Asn-tRNA(AAU) + 7 Asp-tRNA(GAC) + 17 Asp-tRNA(GAU) + 5 Gln-tRNA(CAA) + Gln-tRNA(CAG) + 16 Glu-tRNA(GAA) + 3 Glu-tRNA(GAG) + 4 Gly-tRNA(GGC) + 3 Gly-tRNA(GGG) + 19 Gly-tRNA(GGU) + 4 His-tRNA(CAC) + 5 His-tRNA(CAU) + 2 Ile-tRNA(AUA) + 11 Ile-tRNA(AUC) + 13 Ile-tRNA(AUU) + 7 Leu-tRNA(CUA) + 2 Leu-tRNA(CUC) + 5 Leu-tRNA(CUG) + 11 Leu-tRNA(UUA) + 9 Leu-tRNA(UUG) + 7 Lys-tRNA(AAA) + 8 Lys-tRNA(AAG) + Met1-tRNA(AUG1) + 5 Met2-tRNA(AUG) + 8 Phe-tRNA(UUC) + 6 Phe-tRNA(UUU) + 8 Pro-tRNA(CCA) + Pro-tRNA(CCC) + 10 Pro-tRNA(CCU) + Ser-tRNA(AGC) + 2 Ser-tRNA(UCA) + 3 Ser-tRNA(UCC) + 2 Ser-tRNA(UCG) + 6 Ser-tRNA(UCU) + 5 Thr-tRNA(ACA) + 2 Thr-tRNA(ACC) + 6 Thr-tRNA(ACU) + 2 Trp-tRNA(UGG) + 7 Tyr-tRNA(UAC) + 7 Tyr-tRNA(UAU) + Val-tRNA(GUA) + 3 Val-tRNA(GUC) + 8 Val-tRNA(GUG) + 6 Val-tRNA(GUU) + 7 Arg-tRNA(AGG) + 3 Cys-tRNA(UGC) + 6 Cys-tRNA(UGU) + Pro-tRNA(CCG) + 5 Ser-tRNA(AGU) + Arg-tRNA(CGA) => 1474 H+ + 1474 phosphate + 788 ADP + 686 GDP + 7 tRNA(AAA) + 4 tRNA(AAC) + 8 tRNA(AAG) + 9 tRNA(AAU) + 5 tRNA(ACA) + 2 tRNA(ACC) + 6 tRNA(ACU) + 6 tRNA(AGA) + tRNA(AGC) + 2 tRNA(AUA) + 11 tRNA(AUC) + 5 tRNA(AUG) + tRNA(AUG1) + 13 tRNA(AUU) + 5 tRNA(CAA) + 4 tRNA(CAC) + tRNA(CAG) + 5 tRNA(CAU) + 8 tRNA(CCA) + tRNA(CCC) + 10 tRNA(CCU) + 7 tRNA(CGU) + 7 tRNA(CUA) + 2 tRNA(CUC) + 5 tRNA(CUG) + 16 tRNA(GAA) + 7 tRNA(GAC) + 3 tRNA(GAG) + 17 tRNA(GAU) + 11 tRNA(GCA) + 5 tRNA(GCC) + 4 tRNA(GCG) + 14 tRNA(GCU) + 4 tRNA(GGC) + 3 tRNA(GGG) + 19 tRNA(GGU) + tRNA(GUA) + 3 tRNA(GUC) + 8 tRNA(GUG) + 6 tRNA(GUU) + 7 tRNA(UAC) + 7 tRNA(UAU) + 2 tRNA(UCA) + 3 tRNA(UCC) + 2 tRNA(UCG) + 6 tRNA(UCU) + 2 tRNA(UGG) + 11 tRNA(UUA) + 8 tRNA(UUC) + 9 tRNA(UUG) + 6 tRNA(UUU) + 7 tRNA(AGG) + 5 tRNA(AGU) + tRNA(CCG) + 3 tRNA(UGC) + 6 tRNA(UGU) + tRNA(CGA) + YGL040C_peptide  (cytoplasm)
   Genes: Ribosome

9878. YGL040C folding (YGL040C_folding_cytoplasm)
   YGL040C_peptide => YGL040C_folding  (cytoplasm)

9879. YGL040C Misfolding (YGL040C_misfolding_cytoplasm)
   YGL040C_folding => YGL040C_misfolding  (cytoplasm)

9880. YGL040C refolding (YGL040C_refolding_cytoplasm)
   YGL040C_misfolding => YGL040C_folding  (cytoplasm)

9881. YGL040C complex formation from its foldings (YGL040C_complex_formation_cytoplasm)
   8 YGL040C_folding => YGL040C_complex  (cytoplasm)

9882. YGL040C complex degradation_cytoplasm (YGL040C_complex_degradation_cytoplasm)
   YGL040C_complex => 8 YGL040C_subunit  (cytoplasm)

9883. degradation of YGL040C Peptide (YGL040C_subunit_degradation)
   444 H2O + 444 ATP + YGL040C_subunit => 444 H+ + 444 phosphate + 19 L-glutamate + 6 L-methionine + 34 L-alanine + 6 L-glutamine + 444 ADP + 24 L-aspartate + 26 L-glycine + 21 L-arginine + 13 L-asparagine + 19 L-serine + 9 L-cysteine + 9 L-histidine + 26 L-isoleucine + 20 L-proline + 13 L-threonine + 2 L-tryptophan + 14 L-tyrosine + 34 L-leucine + 15 L-lysine + 14 L-phenylalanine + 18 L-valine  (cytoplasm)
   Genes: Proteasome

9884. YGL040C Misfolding degradation (YGL040C_degradation_misfolding_cytoplasm)
   YGL040C_misfolding => YGL040C_subunit  (cytoplasm)

9885. biosynthesis of YGL055W Peptide (YGL055W_translation)
   2125 H2O + 1103 ATP + 1022 GTP + 3 Ala-tRNA(GCA) + 6 Ala-tRNA(GCC) + 26 Ala-tRNA(GCU) + 16 Arg-tRNA(AGA) + 6 Arg-tRNA(CGU) + 15 Asn-tRNA(AAC) + 9 Asn-tRNA(AAU) + 16 Asp-tRNA(GAC) + 12 Asp-tRNA(GAU) + 15 Gln-tRNA(CAA) + 23 Glu-tRNA(GAA) + 3 Gly-tRNA(GGC) + Gly-tRNA(GGG) + 30 Gly-tRNA(GGU) + 14 His-tRNA(CAC) + 7 His-tRNA(CAU) + 13 Ile-tRNA(AUC) + 25 Ile-tRNA(AUU) + 3 Leu-tRNA(CUA) + Leu-tRNA(CUC) + Leu-tRNA(CUG) + 4 Leu-tRNA(CUU) + 9 Leu-tRNA(UUA) + 24 Leu-tRNA(UUG) + 11 Lys-tRNA(AAA) + 27 Lys-tRNA(AAG) + Met1-tRNA(AUG1) + 13 Met2-tRNA(AUG) + 17 Phe-tRNA(UUC) + 8 Phe-tRNA(UUU) + 15 Pro-tRNA(CCA) + 3 Pro-tRNA(CCU) + Ser-tRNA(AGC) + Ser-tRNA(UCA) + 10 Ser-tRNA(UCC) + 15 Ser-tRNA(UCU) + 9 Thr-tRNA(ACC) + 19 Thr-tRNA(ACU) + 15 Trp-tRNA(UGG) + 19 Tyr-tRNA(UAC) + 5 Tyr-tRNA(UAU) + Val-tRNA(GUA) + 9 Val-tRNA(GUC) + 3 Val-tRNA(GUG) + 14 Val-tRNA(GUU) + Cys-tRNA(UGC) + 3 Cys-tRNA(UGU) + 3 Gly-tRNA(GGA) + 4 Ser-tRNA(AGU) + Thr-tRNA(ACG) => 2125 H+ + 2125 phosphate + 1103 ADP + 1022 GDP + 11 tRNA(AAA) + 15 tRNA(AAC) + 27 tRNA(AAG) + 9 tRNA(AAU) + 9 tRNA(ACC) + 19 tRNA(ACU) + 16 tRNA(AGA) + tRNA(AGC) + 13 tRNA(AUC) + 13 tRNA(AUG) + tRNA(AUG1) + 25 tRNA(AUU) + 15 tRNA(CAA) + 14 tRNA(CAC) + 7 tRNA(CAU) + 15 tRNA(CCA) + 3 tRNA(CCU) + 6 tRNA(CGU) + 3 tRNA(CUA) + tRNA(CUC) + tRNA(CUG) + 4 tRNA(CUU) + 23 tRNA(GAA) + 16 tRNA(GAC) + 12 tRNA(GAU) + 3 tRNA(GCA) + 6 tRNA(GCC) + 26 tRNA(GCU) + 3 tRNA(GGC) + tRNA(GGG) + 30 tRNA(GGU) + tRNA(GUA) + 9 tRNA(GUC) + 3 tRNA(GUG) + 14 tRNA(GUU) + 19 tRNA(UAC) + 5 tRNA(UAU) + tRNA(UCA) + 10 tRNA(UCC) + 15 tRNA(UCU) + 15 tRNA(UGG) + 9 tRNA(UUA) + 17 tRNA(UUC) + 24 tRNA(UUG) + 8 tRNA(UUU) + tRNA(ACG) + 4 tRNA(AGU) + 3 tRNA(GGA) + tRNA(UGC) + 3 tRNA(UGU) + YGL055W_peptide  (cytoplasm)
   Genes: Ribosome

9886. biosynthesis of YGL062W Peptide (YGL062W_translation)
   4925 H2O + 2567 ATP + 2358 GTP + 29 Ala-tRNA(GCA) + 35 Ala-tRNA(GCC) + 5 Ala-tRNA(GCG) + 33 Ala-tRNA(GCU) + 45 Arg-tRNA(AGA) + 17 Arg-tRNA(CGU) + 17 Asn-tRNA(AAC) + 29 Asn-tRNA(AAU) + 33 Asp-tRNA(GAC) + 44 Asp-tRNA(GAU) + 38 Gln-tRNA(CAA) + 12 Gln-tRNA(CAG) + 64 Glu-tRNA(GAA) + 11 Glu-tRNA(GAG) + 18 Gly-tRNA(GGC) + 4 Gly-tRNA(GGG) + 60 Gly-tRNA(GGU) + 10 His-tRNA(CAC) + 19 His-tRNA(CAU) + 11 Ile-tRNA(AUA) + 22 Ile-tRNA(AUC) + 39 Ile-tRNA(AUU) + 14 Leu-tRNA(CUA) + 4 Leu-tRNA(CUC) + 14 Leu-tRNA(CUG) + 9 Leu-tRNA(CUU) + 22 Leu-tRNA(UUA) + 41 Leu-tRNA(UUG) + 33 Lys-tRNA(AAA) + 32 Lys-tRNA(AAG) + Met1-tRNA(AUG1) + 25 Met2-tRNA(AUG) + 27 Phe-tRNA(UUC) + 20 Phe-tRNA(UUU) + 37 Pro-tRNA(CCA) + 6 Pro-tRNA(CCC) + 11 Pro-tRNA(CCU) + 2 Ser-tRNA(AGC) + 18 Ser-tRNA(UCA) + 11 Ser-tRNA(UCC) + 3 Ser-tRNA(UCG) + 25 Ser-tRNA(UCU) + 13 Thr-tRNA(ACA) + 20 Thr-tRNA(ACC) + 23 Thr-tRNA(ACU) + 8 Trp-tRNA(UGG) + 17 Tyr-tRNA(UAC) + 14 Tyr-tRNA(UAU) + 12 Val-tRNA(GUA) + 24 Val-tRNA(GUC) + 23 Val-tRNA(GUG) + 41 Val-tRNA(GUU) + 3 Arg-tRNA(AGG) + Arg-tRNA(CGC) + 5 Cys-tRNA(UGC) + 7 Cys-tRNA(UGU) + 8 Gly-tRNA(GGA) + Pro-tRNA(CCG) + Ser-tRNA(AGU) + 7 Thr-tRNA(ACG) => 4925 H+ + 4925 phosphate + 2567 ADP + 2358 GDP + 33 tRNA(AAA) + 17 tRNA(AAC) + 32 tRNA(AAG) + 29 tRNA(AAU) + 13 tRNA(ACA) + 20 tRNA(ACC) + 23 tRNA(ACU) + 45 tRNA(AGA) + 2 tRNA(AGC) + 11 tRNA(AUA) + 22 tRNA(AUC) + 25 tRNA(AUG) + tRNA(AUG1) + 39 tRNA(AUU) + 38 tRNA(CAA) + 10 tRNA(CAC) + 12 tRNA(CAG) + 19 tRNA(CAU) + 37 tRNA(CCA) + 6 tRNA(CCC) + 11 tRNA(CCU) + 17 tRNA(CGU) + 14 tRNA(CUA) + 4 tRNA(CUC) + 14 tRNA(CUG) + 9 tRNA(CUU) + 64 tRNA(GAA) + 33 tRNA(GAC) + 11 tRNA(GAG) + 44 tRNA(GAU) + 29 tRNA(GCA) + 35 tRNA(GCC) + 5 tRNA(GCG) + 33 tRNA(GCU) + 18 tRNA(GGC) + 4 tRNA(GGG) + 60 tRNA(GGU) + 12 tRNA(GUA) + 24 tRNA(GUC) + 23 tRNA(GUG) + 41 tRNA(GUU) + 17 tRNA(UAC) + 14 tRNA(UAU) + 18 tRNA(UCA) + 11 tRNA(UCC) + 3 tRNA(UCG) + 25 tRNA(UCU) + 8 tRNA(UGG) + 22 tRNA(UUA) + 27 tRNA(UUC) + 41 tRNA(UUG) + 20 tRNA(UUU) + 7 tRNA(ACG) + 3 tRNA(AGG) + tRNA(AGU) + tRNA(CCG) + tRNA(CGC) + 8 tRNA(GGA) + 5 tRNA(UGC) + 7 tRNA(UGU) + YGL062W_peptide  (cytoplasm)
   Genes: Ribosome

9887. YGL062W folding (YGL062W_folding_cytoplasm)
   YGL062W_peptide => YGL062W_folding  (cytoplasm)

9888. YGL062W Misfolding (YGL062W_misfolding_cytoplasm)
   YGL062W_folding => YGL062W_misfolding  (cytoplasm)

9889. YGL062W refolding (YGL062W_refolding_cytoplasm)
   YGL062W_misfolding => YGL062W_folding  (cytoplasm)

9890. YGL062W complex formation from its foldings (YGL062W_complex_formation_cytoplasm)
   4 YGL062W_folding => YGL062W_complex  (cytoplasm)

9891. YGL062W complex degradation_cytoplasm (YGL062W_complex_degradation_cytoplasm)
   YGL062W_complex => 4 YGL062W_subunit  (cytoplasm)

9892. degradation of YGL062W Peptide (YGL062W_subunit_degradation)
   1531 H2O + 1531 ATP + YGL062W_subunit => 1531 H+ + 1531 phosphate + 75 L-glutamate + 26 L-methionine + 102 L-alanine + 50 L-glutamine + 1531 ADP + 77 L-aspartate + 90 L-glycine + 66 L-arginine + 46 L-asparagine + 60 L-serine + 12 L-cysteine + 29 L-histidine + 72 L-isoleucine + 55 L-proline + 63 L-threonine + 8 L-tryptophan + 31 L-tyrosine + 104 L-leucine + 65 L-lysine + 47 L-phenylalanine + 100 L-valine  (cytoplasm)
   Genes: Proteasome

9893. YGL062W Misfolding degradation (YGL062W_degradation_misfolding_cytoplasm)
   YGL062W_misfolding => YGL062W_subunit  (cytoplasm)

9894. biosynthesis of YGL063W Peptide (YGL063W_translation)
   1865 H2O + 1123 ATP + 742 GTP + 9 Ala-tRNA(GCA) + 8 Ala-tRNA(GCC) + 7 Ala-tRNA(GCG) + 3 Ala-tRNA(GCU) + 3 Arg-tRNA(AGA) + 6 Arg-tRNA(CGU) + 8 Asn-tRNA(AAC) + 8 Asn-tRNA(AAU) + 9 Asp-tRNA(GAC) + 6 Asp-tRNA(GAU) + 7 Gln-tRNA(CAA) + 11 Gln-tRNA(CAG) + 9 Glu-tRNA(GAA) + 11 Glu-tRNA(GAG) + 4 Gly-tRNA(GGC) + 8 Gly-tRNA(GGG) + 6 Gly-tRNA(GGU) + 6 His-tRNA(CAC) + 5 His-tRNA(CAU) + 3 Ile-tRNA(AUA) + 10 Ile-tRNA(AUC) + 7 Ile-tRNA(AUU) + 7 Leu-tRNA(CUA) + 4 Leu-tRNA(CUC) + 6 Leu-tRNA(CUG) + 7 Leu-tRNA(CUU) + 4 Leu-tRNA(UUA) + 12 Leu-tRNA(UUG) + 5 Lys-tRNA(AAA) + 11 Lys-tRNA(AAG) + Met1-tRNA(AUG1) + 8 Met2-tRNA(AUG) + 3 Phe-tRNA(UUC) + 12 Phe-tRNA(UUU) + 4 Pro-tRNA(CCA) + 4 Pro-tRNA(CCC) + 7 Pro-tRNA(CCU) + 6 Ser-tRNA(AGC) + 2 Ser-tRNA(UCA) + 3 Ser-tRNA(UCC) + 6 Ser-tRNA(UCG) + 2 Ser-tRNA(UCU) + 5 Thr-tRNA(ACA) + 3 Thr-tRNA(ACC) + 4 Thr-tRNA(ACU) + 5 Trp-tRNA(UGG) + 10 Tyr-tRNA(UAC) + 4 Tyr-tRNA(UAU) + 9 Val-tRNA(GUA) + Val-tRNA(GUC) + 9 Val-tRNA(GUG) + Val-tRNA(GUU) + 2 Arg-tRNA(AGG) + 8 Arg-tRNA(CGC) + 2 Arg-tRNA(CGG) + 8 Cys-tRNA(UGC) + 3 Cys-tRNA(UGU) + 8 Gly-tRNA(GGA) + 6 Pro-tRNA(CCG) + 2 Ser-tRNA(AGU) + 5 Thr-tRNA(ACG) + 7 Arg-tRNA(CGA) => 1865 H+ + 1865 phosphate + 1123 ADP + 742 GDP + 5 tRNA(AAA) + 8 tRNA(AAC) + 11 tRNA(AAG) + 8 tRNA(AAU) + 5 tRNA(ACA) + 3 tRNA(ACC) + 4 tRNA(ACU) + 3 tRNA(AGA) + 6 tRNA(AGC) + 3 tRNA(AUA) + 10 tRNA(AUC) + 8 tRNA(AUG) + tRNA(AUG1) + 7 tRNA(AUU) + 7 tRNA(CAA) + 6 tRNA(CAC) + 11 tRNA(CAG) + 5 tRNA(CAU) + 4 tRNA(CCA) + 4 tRNA(CCC) + 7 tRNA(CCU) + 6 tRNA(CGU) + 7 tRNA(CUA) + 4 tRNA(CUC) + 6 tRNA(CUG) + 7 tRNA(CUU) + 9 tRNA(GAA) + 9 tRNA(GAC) + 11 tRNA(GAG) + 6 tRNA(GAU) + 9 tRNA(GCA) + 8 tRNA(GCC) + 7 tRNA(GCG) + 3 tRNA(GCU) + 4 tRNA(GGC) + 8 tRNA(GGG) + 6 tRNA(GGU) + 9 tRNA(GUA) + tRNA(GUC) + 9 tRNA(GUG) + tRNA(GUU) + 10 tRNA(UAC) + 4 tRNA(UAU) + 2 tRNA(UCA) + 3 tRNA(UCC) + 6 tRNA(UCG) + 2 tRNA(UCU) + 5 tRNA(UGG) + 4 tRNA(UUA) + 3 tRNA(UUC) + 12 tRNA(UUG) + 12 tRNA(UUU) + 5 tRNA(ACG) + 2 tRNA(AGG) + 2 tRNA(AGU) + 6 tRNA(CCG) + 8 tRNA(CGC) + 2 tRNA(CGG) + 8 tRNA(GGA) + 8 tRNA(UGC) + 3 tRNA(UGU) + 7 tRNA(CGA) + YGL063W_peptide  (cytoplasm)
   Genes: Ribosome

9895. YGL063W folding (YGL063W_folding_cytoplasm)
   YGL063W_peptide => YGL063W_folding  (cytoplasm)

9896. YGL063W Misfolding (YGL063W_misfolding_cytoplasm)
   YGL063W_folding => YGL063W_misfolding  (cytoplasm)

9897. YGL063W refolding (YGL063W_refolding_cytoplasm)
   YGL063W_misfolding => YGL063W_folding  (cytoplasm)

9898. YGL063W complex formation from its foldings (YGL063W_complex_formation_cytoplasm)
   YGL063W_folding => YGL063W_complex  (cytoplasm)

9899. YGL063W complex degradation_cytoplasm (YGL063W_complex_degradation_cytoplasm)
   YGL063W_complex => YGL063W_subunit  (cytoplasm)

9900. degradation of YGL063W Peptide (YGL063W_subunit_degradation)
   481 H2O + 481 ATP + YGL063W_subunit => 481 H+ + 481 phosphate + 20 L-glutamate + 9 L-methionine + 27 L-alanine + 18 L-glutamine + 481 ADP + 15 L-aspartate + 26 L-glycine + 28 L-arginine + 16 L-asparagine + 21 L-serine + 11 L-cysteine + 11 L-histidine + 20 L-isoleucine + 21 L-proline + 17 L-threonine + 5 L-tryptophan + 14 L-tyrosine + 40 L-leucine + 16 L-lysine + 15 L-phenylalanine + 20 L-valine  (cytoplasm)
   Genes: Proteasome

9901. YGL063W Misfolding degradation (YGL063W_degradation_misfolding_cytoplasm)
   YGL063W_misfolding => YGL063W_subunit  (cytoplasm)

9902. biosynthesis of YGL067W Peptide (YGL067W_translation)
   1660 H2O + 890 ATP + 770 GTP + 7 Ala-tRNA(GCA) + 4 Ala-tRNA(GCC) + 5 Ala-tRNA(GCU) + 9 Arg-tRNA(AGA) + 3 Arg-tRNA(CGU) + 7 Asn-tRNA(AAC) + 20 Asn-tRNA(AAU) + 5 Asp-tRNA(GAC) + 15 Asp-tRNA(GAU) + 6 Gln-tRNA(CAA) + 4 Gln-tRNA(CAG) + 12 Glu-tRNA(GAA) + 11 Glu-tRNA(GAG) + 7 Gly-tRNA(GGC) + 3 Gly-tRNA(GGG) + 6 Gly-tRNA(GGU) + His-tRNA(CAC) + 5 His-tRNA(CAU) + 7 Ile-tRNA(AUA) + 10 Ile-tRNA(AUC) + 12 Ile-tRNA(AUU) + 3 Leu-tRNA(CUA) + 3 Leu-tRNA(CUC) + 4 Leu-tRNA(CUG) + 3 Leu-tRNA(CUU) + 11 Leu-tRNA(UUA) + 9 Leu-tRNA(UUG) + 13 Lys-tRNA(AAA) + 10 Lys-tRNA(AAG) + Met1-tRNA(AUG1) + 3 Met2-tRNA(AUG) + 10 Phe-tRNA(UUC) + 13 Phe-tRNA(UUU) + 7 Pro-tRNA(CCA) + 3 Pro-tRNA(CCC) + 5 Pro-tRNA(CCU) + 3 Ser-tRNA(AGC) + 12 Ser-tRNA(UCA) + 3 Ser-tRNA(UCC) + 5 Ser-tRNA(UCG) + 10 Ser-tRNA(UCU) + 9 Thr-tRNA(ACA) + 6 Thr-tRNA(ACC) + 10 Thr-tRNA(ACU) + 5 Trp-tRNA(UGG) + 9 Tyr-tRNA(UAC) + 7 Tyr-tRNA(UAU) + 5 Val-tRNA(GUA) + 4 Val-tRNA(GUC) + 3 Val-tRNA(GUG) + 10 Val-tRNA(GUU) + Arg-tRNA(AGG) + Arg-tRNA(CGC) + 2 Arg-tRNA(CGG) + 4 Cys-tRNA(UGC) + 9 Cys-tRNA(UGU) + 4 Gly-tRNA(GGA) + 2 Pro-tRNA(CCG) + 2 Ser-tRNA(AGU) + Thr-tRNA(ACG) => 1660 H+ + 1660 phosphate + 890 ADP + 770 GDP + 13 tRNA(AAA) + 7 tRNA(AAC) + 10 tRNA(AAG) + 20 tRNA(AAU) + 9 tRNA(ACA) + 6 tRNA(ACC) + 10 tRNA(ACU) + 9 tRNA(AGA) + 3 tRNA(AGC) + 7 tRNA(AUA) + 10 tRNA(AUC) + 3 tRNA(AUG) + tRNA(AUG1) + 12 tRNA(AUU) + 6 tRNA(CAA) + tRNA(CAC) + 4 tRNA(CAG) + 5 tRNA(CAU) + 7 tRNA(CCA) + 3 tRNA(CCC) + 5 tRNA(CCU) + 3 tRNA(CGU) + 3 tRNA(CUA) + 3 tRNA(CUC) + 4 tRNA(CUG) + 3 tRNA(CUU) + 12 tRNA(GAA) + 5 tRNA(GAC) + 11 tRNA(GAG) + 15 tRNA(GAU) + 7 tRNA(GCA) + 4 tRNA(GCC) + 5 tRNA(GCU) + 7 tRNA(GGC) + 3 tRNA(GGG) + 6 tRNA(GGU) + 5 tRNA(GUA) + 4 tRNA(GUC) + 3 tRNA(GUG) + 10 tRNA(GUU) + 9 tRNA(UAC) + 7 tRNA(UAU) + 12 tRNA(UCA) + 3 tRNA(UCC) + 5 tRNA(UCG) + 10 tRNA(UCU) + 5 tRNA(UGG) + 11 tRNA(UUA) + 10 tRNA(UUC) + 9 tRNA(UUG) + 13 tRNA(UUU) + tRNA(ACG) + tRNA(AGG) + 2 tRNA(AGU) + 2 tRNA(CCG) + tRNA(CGC) + 2 tRNA(CGG) + 4 tRNA(GGA) + 4 tRNA(UGC) + 9 tRNA(UGU) + YGL067W_peptide  (cytoplasm)
   Genes: Ribosome

9903. biosynthesis of YGL077C Peptide (YGL077C_translation)
   2431 H2O + 1303 ATP + 1128 GTP + 11 Ala-tRNA(GCA) + 10 Ala-tRNA(GCC) + 5 Ala-tRNA(GCG) + 20 Ala-tRNA(GCU) + 6 Arg-tRNA(AGA) + 2 Arg-tRNA(CGU) + 13 Asn-tRNA(AAC) + 10 Asn-tRNA(AAU) + 6 Asp-tRNA(GAC) + 11 Asp-tRNA(GAU) + 3 Gln-tRNA(CAA) + 6 Gln-tRNA(CAG) + 20 Glu-tRNA(GAA) + 3 Glu-tRNA(GAG) + 4 Gly-tRNA(GGC) + Gly-tRNA(GGG) + 30 Gly-tRNA(GGU) + 7 His-tRNA(CAC) + 7 His-tRNA(CAU) + 8 Ile-tRNA(AUA) + 7 Ile-tRNA(AUC) + 30 Ile-tRNA(AUU) + 6 Leu-tRNA(CUA) + 2 Leu-tRNA(CUC) + 4 Leu-tRNA(CUG) + 9 Leu-tRNA(CUU) + 14 Leu-tRNA(UUA) + 19 Leu-tRNA(UUG) + 8 Lys-tRNA(AAA) + 16 Lys-tRNA(AAG) + Met1-tRNA(AUG1) + 14 Met2-tRNA(AUG) + 15 Phe-tRNA(UUC) + 28 Phe-tRNA(UUU) + 10 Pro-tRNA(CCA) + 2 Pro-tRNA(CCC) + 6 Pro-tRNA(CCU) + Ser-tRNA(AGC) + 10 Ser-tRNA(UCA) + 16 Ser-tRNA(UCC) + 7 Ser-tRNA(UCG) + 18 Ser-tRNA(UCU) + 11 Thr-tRNA(ACA) + 6 Thr-tRNA(ACC) + 8 Thr-tRNA(ACU) + 15 Trp-tRNA(UGG) + 10 Tyr-tRNA(UAC) + 9 Tyr-tRNA(UAU) + 5 Val-tRNA(GUA) + 7 Val-tRNA(GUC) + 4 Val-tRNA(GUG) + 22 Val-tRNA(GUU) + 2 Arg-tRNA(AGG) + Arg-tRNA(CGG) + 7 Cys-tRNA(UGC) + 9 Cys-tRNA(UGU) + 8 Gly-tRNA(GGA) + 4 Pro-tRNA(CCG) + 5 Ser-tRNA(AGU) + 3 Thr-tRNA(ACG) + Arg-tRNA(CGA) => 2431 H+ + 2431 phosphate + 1303 ADP + 1128 GDP + 8 tRNA(AAA) + 13 tRNA(AAC) + 16 tRNA(AAG) + 10 tRNA(AAU) + 11 tRNA(ACA) + 6 tRNA(ACC) + 8 tRNA(ACU) + 6 tRNA(AGA) + tRNA(AGC) + 8 tRNA(AUA) + 7 tRNA(AUC) + 14 tRNA(AUG) + tRNA(AUG1) + 30 tRNA(AUU) + 3 tRNA(CAA) + 7 tRNA(CAC) + 6 tRNA(CAG) + 7 tRNA(CAU) + 10 tRNA(CCA) + 2 tRNA(CCC) + 6 tRNA(CCU) + 2 tRNA(CGU) + 6 tRNA(CUA) + 2 tRNA(CUC) + 4 tRNA(CUG) + 9 tRNA(CUU) + 20 tRNA(GAA) + 6 tRNA(GAC) + 3 tRNA(GAG) + 11 tRNA(GAU) + 11 tRNA(GCA) + 10 tRNA(GCC) + 5 tRNA(GCG) + 20 tRNA(GCU) + 4 tRNA(GGC) + tRNA(GGG) + 30 tRNA(GGU) + 5 tRNA(GUA) + 7 tRNA(GUC) + 4 tRNA(GUG) + 22 tRNA(GUU) + 10 tRNA(UAC) + 9 tRNA(UAU) + 10 tRNA(UCA) + 16 tRNA(UCC) + 7 tRNA(UCG) + 18 tRNA(UCU) + 15 tRNA(UGG) + 14 tRNA(UUA) + 15 tRNA(UUC) + 19 tRNA(UUG) + 28 tRNA(UUU) + 3 tRNA(ACG) + 2 tRNA(AGG) + 5 tRNA(AGU) + 4 tRNA(CCG) + tRNA(CGG) + 8 tRNA(GGA) + 7 tRNA(UGC) + 9 tRNA(UGU) + tRNA(CGA) + YGL077C_peptide  (cytoplasm)
   Genes: Ribosome

9904. YGL077C folding (YGL077C_folding_cytoplasm)
   YGL077C_peptide => YGL077C_folding  (cytoplasm)

9905. YGL077C Misfolding (YGL077C_misfolding_cytoplasm)
   YGL077C_folding => YGL077C_misfolding  (cytoplasm)

9906. YGL077C refolding (YGL077C_refolding_cytoplasm)
   YGL077C_misfolding => YGL077C_folding  (cytoplasm)

9907. YGL077C complex formation from its foldings (YGL077C_complex_formation_cytoplasm)
   YGL077C_folding => YGL077C_complex  (cytoplasm)

9908. YGL077C complex degradation_cytoplasm (YGL077C_complex_degradation_cytoplasm)
   YGL077C_complex => YGL077C_subunit  (cytoplasm)

9909. degradation of YGL077C Peptide (YGL077C_subunit_degradation)
   731 H2O + 731 ATP + YGL077C_subunit => 731 H+ + 731 phosphate + 23 L-glutamate + 15 L-methionine + 46 L-alanine + 9 L-glutamine + 731 ADP + 17 L-aspartate + 43 L-glycine + 12 L-arginine + 23 L-asparagine + 57 L-serine + 16 L-cysteine + 14 L-histidine + 45 L-isoleucine + 22 L-proline + 28 L-threonine + 15 L-tryptophan + 19 L-tyrosine + 54 L-leucine + 24 L-lysine + 43 L-phenylalanine + 38 L-valine  (cytoplasm)
   Genes: Proteasome

9910. YGL077C Misfolding degradation (YGL077C_degradation_misfolding_cytoplasm)
   YGL077C_misfolding => YGL077C_subunit  (cytoplasm)